A KEGG organism pathway
Organism: Bdellovibrio bacteriovorus 109J (Prokaryotes > Bacteria > Bdellovibrionota > Bdellovibrio)
Derived from the reference map by orthology, which does not show that the pathway is active here.

Reaction sequence 1:
1. L-Serine <=> O-Acetyl-L-serine. L-Serine + Acetyl-CoA <=> O-Acetyl-L-serine + CoA (R00586, EC 2.3.1.30). Catalysed by serine O-acetyltransferase: EP01_00885.
2. O-Acetyl-L-serine + Hydrogen sulfide => L-Cysteine. O-Acetyl-L-serine + Hydrogen sulfide <=> L-Cysteine + Acetate (R00897, EC 2.5.1.47). Catalysed by cysteine synthase: EP01_04660, EP01_04825.

Reaction sequence 2:
1. L-Serine + L-Homocysteine => L-Cystathionine. L-Serine + L-Homocysteine <=> L-Cystathionine + H2O (R01290, EC 4.2.1.22). Catalysed by cystathionine beta-synthase: EP01_11485.
2. L-Cystathionine <=> L-Cysteine. L-Cystathionine + H2O <=> L-Cysteine + Ammonia + 2-Oxobutanoate (R01001, EC 4.4.1.1). Catalysed by cystathionine gamma-lyase: EP01_11480.

Reaction sequence 3 (genes listed for only part of it):
1. L-Methionine => S-Adenosyl-L-methionine. Orthophosphate + Diphosphate + S-Adenosyl-L-methionine <=> ATP + L-Methionine + H2O (R00177, EC 2.5.1.6). Catalysed by S-adenosylmethionine synthetase: EP01_18480.
2. S-Adenosyl-L-methionine => S-Adenosyl-L-homocysteine. Reaction R04858. No gene is listed for this step.
3. S-Adenosyl-L-homocysteine => L-Homocysteine. S-Adenosyl-L-homocysteine + H2O <=> Adenosine + L-Homocysteine (R00192, EC 3.13.2.1). Catalysed by adenosylhomocysteinase: EP01_16600.
4. L-Serine + L-Homocysteine => L-Cystathionine. Reaction R01290 (EP01_11485), as in step 1 of reaction sequence 2.

Further reactions:
- S-Adenosylmethioninamine => 5'-Methylthioadenosine. S-Adenosylmethioninamine + Putrescine <=> 5'-Methylthioadenosine + Spermidine (R01920, EC 2.5.1.16). Catalysed by spermidine synthase: EP01_03225.
- 5'-Methylthioadenosine => 5-Methylthio-D-ribose. 5'-Methylthioadenosine + H2O <=> Adenine + 5-Methylthio-D-ribose (R01401, EC 3.2.2.9). Catalysed by adenosylhomocysteine nucleosidase: EP01_18460, EP01_09380.
- 5'-Methylthioadenosine => S-Methyl-5-thio-D-ribose 1-phosphate. 5'-Methylthioadenosine + Orthophosphate <=> Adenine + S-Methyl-5-thio-D-ribose 1-phosphate (R01402, EC 2.4.2.28). Catalysed by purine-nucleoside/S-methyl-5'-thioadenosine phosphorylase / adenosine deaminase: EP01_11460.
- L-Aspartate => 4-Phospho-L-aspartate. ATP + L-Aspartate <=> ADP + 4-Phospho-L-aspartate (R00480, EC 2.7.2.4). Catalysed by aspartate kinase: EP01_12670, EP01_16990.
- 4-Phospho-L-aspartate => L-Aspartate 4-semialdehyde. L-Aspartate 4-semialdehyde + Orthophosphate + NADP+ <=> 4-Phospho-L-aspartate + NADPH + H+ (R02291, EC 1.2.1.11). Catalysed by aspartate-semialdehyde dehydrogenase: EP01_14320.
- S-Adenosyl-L-homocysteine => S-Ribosyl-L-homocysteine. S-Adenosyl-L-homocysteine + H2O <=> S-Ribosyl-L-homocysteine + Adenine (R00194, EC 3.2.2.9). Catalysed by adenosylhomocysteine nucleosidase: EP01_18460, EP01_09380.
- L-Methionine => Methanethiol. L-Methionine + H2O <=> Methanethiol + Ammonia + 2-Oxobutanoate (R00654, EC 4.4.1.11). Catalysed by methionine-gamma-lyase: EP01_16855.
- 2-Oxobutanoate <=> (S)-2-Aminobutanoate. (S)-2-Aminobutanoate + 2-Oxoglutarate <=> 2-Oxobutanoate + L-Glutamate (R10991, EC 2.6.1.42). Catalysed by branched-chain amino acid aminotransferase: EP01_15690.
- (S)-2-Aminobutanoate => gamma-L-Glutamyl-L-2-aminobutyrate. ATP + L-Glutamate + (S)-2-Aminobutanoate <=> ADP + Orthophosphate + gamma-L-Glutamyl-L-2-aminobutyrate (R10993, EC 6.3.2.2). Catalysed by glutamate---cysteine ligase: EP01_11275.
- L-Cysteine <=> Pyruvate. L-Cysteine + H2O <=> Hydrogen sulfide + Pyruvate + Ammonia (R00782, EC 4.4.1.1). Catalysed by cystathionine gamma-lyase: EP01_11480.
- 3-Sulfino-L-alanine => 3-Sulfinylpyruvate. 3-Sulfino-L-alanine + 2-Oxoglutarate <=> 3-Sulfinylpyruvate + L-Glutamate (R02619, EC 2.6.1.1). Catalysed by aspartate aminotransferase: EP01_17420.
- Mercaptopyruvate => Pyruvate. Mercaptopyruvate + Thioredoxin <=> Hydrogen sulfide + Pyruvate + Thioredoxin disulfide (R03105, EC 2.8.1.2). Catalysed by thiosulfate/3-mercaptopyruvate sulfurtransferase: EP01_07940.
- L-Cysteine <=> Mercaptopyruvate. L-Cysteine + 2-Oxoglutarate <=> Mercaptopyruvate + Glutamate (R00896, EC 2.6.1.1). Catalysed by aspartate aminotransferase: EP01_17420.
- L-Cysteate <=> 3-Sulfopyruvate. L-Cysteate + 2-Oxoglutarate <=> 3-Sulfopyruvate + L-Glutamate (R02433, EC 2.6.1.1). Catalysed by aspartate aminotransferase: EP01_17420.
- L-Cystine => Thiocysteine. L-Cystine + H2O <=> Pyruvate + Ammonia + Thiocysteine (R02408, EC 4.4.1.1). Catalysed by cystathionine gamma-lyase: EP01_11480.
- 3-Phosphonooxypyruvate <=> 3-Phospho-D-glycerate. 3-Phospho-D-glycerate + NAD+ <=> 3-Phosphonooxypyruvate + NADH + H+ (R01513, EC 1.1.1.95). Catalysed by D-3-phosphoglycerate dehydrogenase / 2-oxoglutarate reductase: EP01_10550, EP01_03565.
- O-Phospho-L-serine => L-Cysteine. O-Phospho-L-serine + Hydrogen sulfide <=> L-Cysteine + Orthophosphate (R07274, EC 2.5.1.47). Catalysed by cysteine synthase: EP01_04660, EP01_04825.
- L-Methionine S-oxide => L-Methionine. L-Methionine + Thioredoxin disulfide + H2O <=> L-Methionine S-oxide + Thioredoxin (R02025, EC 1.8.4.14). Catalysed by L-methionine (R)-S-oxide reductase: EP01_02770.
- (2R)-3-Sulfolactate <=> 3-Sulfopyruvate. (2R)-3-Sulfolactate + NAD+ <=> 3-Sulfopyruvate + NADH + H+ (R07136, EC 1.1.1.37). Catalysed by malate dehydrogenase: EP01_14760.

This pathway is Cysteine and methionine metabolism - Bdellovibrio bacteriovorus 109J.
KEGG pathway bbac00270
Class: Metabolism > Amino acid metabolism

Cysteine and methionine are sulfur-containing amino acids. Cysteine is synthesized from serine through different pathways in different organism groups. In bacteria and plants, cysteine is converted from serine (via acetylserine) by transfer of hydrogen sulfide. In animals, methionine-derived homocysteine is used as sulfur source and its condensation product with serine (cystathionine) is converted to cysteine. Cysteine is metabolized to pyruvate in multiple routes. Methionine is an essential amino acid, which animals cannot synthesize. In bacteria and plants, methionine is synthesized from aspartate. S-Adenosylmethionine (SAM), synthesized from methionine and ATP, is a methyl group donor in many important transfer reactions including DNA methylation for regulation of gene expression. SAM may also be used to regenerate methionine in the methionine salvage pathway.

Modules complete in this genome:
- Cysteine biosynthesis, serine => cysteine (M00021)
- Cysteine biosynthesis, homocysteine + serine => cysteine (M00338)
